Drug metabolism - other enzymes in Gardnerella vaginalis
Subsystem of 2702.177 (emmamglass/bacterialvaginosis_interactions), a genome-scale metabolic model of Gardnerella vaginalis. It holds 5 reactions and 4 genes.
The model file names no subsystems; reactions are grouped by the subsystem or pathway that their identifiers have in BiGG, VMH, KEGG or MetaCyc, so a group may be only a fragment of its pathway.
The model names genes by KEGG entries, such as gva:HMPREF0424_1133. These are probably homologs, not this organism's own genes.

- 6-Methylmercaptopurine + PRPP <-> 6-Methylthioinosine-5'-monophosphate + PPi + H+ in the cytosol. 6-Methylthiopurine 5'-Monophosphate Ribonucleotide:Diphosphate Phospho-D-Ribosyltransferase (EC 2.4.2.8), encoded by gva:HMPREF0424_1133.
- Mercaptopurine + PRPP <-> 6-Thioinosine 5'-monophosphate + PPi + H+ in the cytosol. 6-Thioinosine 5'-Monophosphate:Diphosphate Phospho-D-Ribosyltransferase (EC 2.4.2.8), encoded by gva:HMPREF0424_1133.
- 6-Thioinosine 5'-monophosphate + H2O + NAD <-> 6-Thioxanthine 5'-monophosphate + NADH + H+ in the cytosol. 6-thioinosine 5'-monophosphate:NAD+ oxidoreductase (EC 1.1.1.205), encoded by gva:HMPREF0424_1082 or gva:HMPREF0424_0814.
- H2O + ATP + L-Glutamine + 6-Thioxanthine 5'-monophosphate <-> 6-Thioguanosine monophosphate + PPi + AMP + L-Glutamate + 3 H+ in the cytosol. 6-Thioxanthine 5'-Monophosphate:L-Glutamine Amido-Ligase (Amp-Forming) (EC 6.3.5.2), encoded by gva:HMPREF0424_0626.
- Thioguanine + PRPP <-> PPi + H+ + 6-Thioguanosine monophosphate in the cytosol. 6-Thioguanosine Monophosphate:Diphosphate Phospho-D-Ribosyltransferase (EC 2.4.2.8), encoded by gva:HMPREF0424_1133.

Genes: gva:HMPREF0424_1082, gva:HMPREF0424_0814, gva:HMPREF0424_0626, gva:HMPREF0424_1133